L-leucine degradation I in an organism or community that the file does not name
Subsystem of gapseq_com (YunliEricHsieh/IMIC), a genome-scale metabolic model of an organism or community that the file does not name. It holds 16 reactions and 25 genes.
The model file names no subsystems; reactions are grouped by the subsystem or pathway that their identifiers have in BiGG, VMH, KEGG or MetaCyc, so a group may be only a fragment of its pathway.

reaction | equation | compartment | EC | gene rule | PMID
MNXR192686_c8: L-Leucine:2-oxoglutarate aminotransferase | L-Leucine-c0 + 2-Oxoglutarate-c0 -> 4MOP-c0 + L-Glutamate-c0 | c 8 | - | HLX50_07360 | -
MNXR188585_c8: 4-methyl-2-oxopentanoate:NAD+ oxidoreductase (CoA-mehtylpropanoylating) | 4MOP-c0 + CoA-c0 + NAD-c0 -> NADH-c0 + Isovaleryl-CoA-c0 + CO2-c0 | c 8 | - | HLX50_03500 | -
MNXR192635_c8: 3-methylbutanoyl-CoA:(acceptor) 2,3-oxidoreductase | H+-c0 + Isovaleryl-CoA-c0 + FAD-c0 -> Dimethylacryloyl-CoA-c0 + FADH2-c0 | c 8 | - | HLX50_08055 | -
MNXR195395_c8: 3-Methylcrotonoyl-CoA:carbon-dioxide ligase (ADP-forming) | Dimethylacryloyl-CoA-c0 + ATP-c0 + H2CO3-c0 -> H+-c0 + 3-Methylglutaconyl-CoA-c0 + ADP-c0 + Phosphate-c0 | c 8 | - | HLX50_00875 | -
MNXR195397_c8_r: (S)-3-Hydroxy-3-methylglutaryl-CoA hydro-lyase (trans-3-methylglutaconyl-CoA-forming) | 3-Methylglutaconyl-CoA-c0 + H2O-c0 -> HMG-CoA-c0 | c 8 | - | HLX50_18905 or HLX50_21315 | -
MNXR145225_c8: (S)-3-hydroxy-3-methylglutaryl-CoA acetoacetate-lyase (acetyl-CoA-forming) | HMG-CoA-c0 -> Acetyl-CoA-c0 + Acetoacetate-c0 | c 8 | - | HLX50_08820 or HLX50_09600 or HLX50_19075 or HLX50_20965 | -
MNXR195397_c8: (S)-3-Hydroxy-3-methylglutaryl-CoA hydro-lyase (trans-3-methylglutaconyl-CoA-forming) | HMG-CoA-c0 -> 3-Methylglutaconyl-CoA-c0 + H2O-c0 | c 8 | - | HLX50_07895 or HLX50_21180 | -
MNXR192686_c8_r: L-Leucine:2-oxoglutarate aminotransferase | 4MOP-c0 + L-Glutamate-c0 -> L-Leucine-c0 + 2-Oxoglutarate-c0 | c 8 | - | HLX50_07855 | -
MNXR96230_c8: L-Valine:2-oxoglutarate aminotransferase | L-Valine-c0 + 2-Oxoglutarate-c0 -> 3-Methyl-2-oxobutanoate-c0 + L-Glutamate-c0 | c 8 | - | HLX50_08055 | -
MNXR188587_c8: 3-methyl-2-oxobutanoate:NAD+ oxidoreductase (CoA-mehtylpropanoylating) | CoA-c0 + 3-Methyl-2-oxobutanoate-c0 + NAD-c0 -> NADH-c0 + Isobutyryl-CoA-c0 + CO2-c0 | c 8 | - | HLX50_06440 | -
MNXR96230_c8_r: L-Valine:2-oxoglutarate aminotransferase | 3-Methyl-2-oxobutanoate-c0 + L-Glutamate-c0 -> L-Valine-c0 + 2-Oxoglutarate-c0 | c 8 | - | HLX50_09770 or HLX50_23190 | -
MNXR190730_c8: L-Isoleucine:2-oxoglutarate aminotransferase | 2-Oxoglutarate-c0 + L-Isoleucine-c0 -> 3MOP-c0 + L-Glutamate-c0 | c 8 | - | HLX50_09400 | -
MNXR188589_c8: (S)-3-methyl-2-oxopentanoate:NAD+ 2-oxidoreductase (CoA-methylbutanoylating) | 3MOP-c0 + CoA-c0 + NAD-c0 -> NADH-c0 + 2-Methylbutyryl-CoA-c0 + CO2-c0 | c 8 | - | HLX50_05355 or HLX50_09775 or HLX50_10420 or HLX50_18945 or HLX50_19225 | -
MNXR190730_c8_r: L-Isoleucine:2-oxoglutarate aminotransferase | 3MOP-c0 + L-Glutamate-c0 -> 2-Oxoglutarate-c0 + L-Isoleucine-c0 | c 8 | - | HLX50_10965 | -
MNXR111669_c8: 3-hydroxy-3-(4-methylpent-3-en-1-yl)glutaryl-CoA acetate-lyase (7-methyl-3-oxooct-6-enoyl-CoA-forming) | 3-Hydroxy-3-(4-methylpent-3-en-1-yl)glutaryl-CoA-c0 -> Acetate-c0 + 7-Methyl-3-oxo-6-octenoyl-CoA-c0 | c 8 | - | HLX50_07270 | -
MNXR111669_c8_r: 3-hydroxy-3-(4-methylpent-3-en-1-yl)glutaryl-CoA acetate-lyase (7-methyl-3-oxooct-6-enoyl-CoA-forming) | Acetate-c0 + 7-Methyl-3-oxo-6-octenoyl-CoA-c0 -> 3-Hydroxy-3-(4-methylpent-3-en-1-yl)glutaryl-CoA-c0 | c 8 | - | HLX50_04290 | -

Genes: HLX50_07360, HLX50_06440, HLX50_08055, HLX50_08820, HLX50_09600, HLX50_19075, HLX50_20965, HLX50_03500, HLX50_07895, HLX50_21180, HLX50_09400, HLX50_05355, HLX50_09775, HLX50_10420, HLX50_18945, HLX50_19225, HLX50_00875, HLX50_07270, HLX50_07855, HLX50_09770, HLX50_23190, HLX50_18905, HLX50_21315, HLX50_10965, HLX50_04290